A KEGG organism pathway
Organism: Chloroflexus aurantiacus Y-400-fl (Prokaryotes > Bacteria > Chloroflexota > Chloroflexus)
Derived from the reference map by orthology, which does not show that the pathway is active here.

Reactions:
- Taurine => 5-L-Glutamyl-taurine. (5-L-Glutamyl)-peptide + Taurine <=> Peptide + 5-L-Glutamyl-taurine (R01687, EC 2.3.2.2). Catalysed by gamma-glutamyltranspeptidase / glutathione hydrolase: Chy400_2205.

Name of this pathway: Taurine and hypotaurine metabolism - Chloroflexus aurantiacus Y-400-fl
KEGG pathway chl00430
Class: Metabolism > Metabolism of other amino acids
